One subsystem of GCF_002902945.1 (allons42/eBiota), a genome-scale metabolic model of an organism or community that the file does not name: 6 reactions and 10 genes.
The model file names no subsystems; reactions are grouped by the subsystem or pathway that their identifiers have in BiGG, VMH, KEGG or MetaCyc, so a group may be only a fragment of its pathway.

- H+ + D-Lactaldehyde + NADH <-> (R)-Propane-1,2-diol + NAD+ in the cytosol. Lacaldehyde reductase (R-propane-1,2-diol forming) (EC 1.1.1.77), no gene assigned.
- Dihydroxyacetone phosphate -> Methylglyoxal + Phosphate in the cytosol. Methylglyoxal synthase (EC 4.2.3.3), encoded by WP_054930043.1 or WP_060607785.1 (can also be spontaneous).
- H+ + Methylglyoxal + NADPH -> Acetol + NADP+ in the cytosol. Aldose reductase (methylglyoxal) (EC 1.1.1.-), encoded by WP_060599438.1 or WP_060600228.1 or WP_060602786.1 or WP_060609298.1.
- H+ + Methylglyoxal + NADPH -> L-Lactaldehyde + NADP+ in the cytosol. L-Lactaldehyde:NADP+ 1-oxidoreductase (EC 1.2.1.49), encoded by WP_060609466.1.
- Reduced glutathione + Methylglyoxal -> (R)-S-Lactoylglutathione in the cytosol. Lactoylglutathione lyase (EC 4.4.1.5), encoded by WP_054929727.1.
- H2O + (R)-S-Lactoylglutathione -> Reduced glutathione + H+ + D-Lactate in the cytosol. Hydroxyacylglutathione hydrolase (EC 3.1.2.6), encoded by WP_060602747.1 or WP_060610762.1.

Subsystem: Methylglyoxal Metabolism